bsubtilis (hollowjellyfish0405/GEM-Analysis-gapseq-AlphaGEM-Zebrafish): PWY-8184
Organism: an organism or community that the file does not name
4 reactions and 2 genes.

reaction | equation | compartment | EC | gene rule | PMID
L-Leucine:2-oxoglutarate aminotransferase | 2-Oxoglutarate + L-Leucine <=> L-Glutamate + 4MOP | cytosol | 2.6.1.42 | sp_O31461_O31461 or sp_P39576_P39576 | -
L-Valine:2-oxoglutarate aminotransferase | 2-Oxoglutarate + L-Valine <=> L-Glutamate + 3-Methyl-2-oxobutanoate | cytosol | 2.6.1.42 | sp_O31461_O31461 or sp_P39576_P39576 | -
L-Isoleucine:2-oxoglutarate aminotransferase | 2-Oxoglutarate + L-Isoleucine <=> L-Glutamate + 3MOP | cytosol | 2.6.1.42 | sp_O31461_O31461 or sp_P39576_P39576 | -
2-oxobutanoate:ferredoxin 2-oxidoreductase (CoA-propionylating) | CoA + 2-Oxobutyrate + 2 Oxidizedferredoxin => H+ + CO2 + Propionyl-CoA + 2 Reducedferredoxin | cytosol | 1.2.7.1, 1.2.7.2 | - | -

Genes: sp_O31461_O31461, sp_P39576_P39576